Stanieria-Cyanosphaera (paromita98/RECONSTRUCTION-OF-GENOME-SCALE-METABOLIC-MODEL): purine nucleobases degradation I (anaerobic)
Organism: Stanieria cyanosphaera
3 reactions and 3 genes.

reaction | equation | compartment | EC | gene rule | PMID
ATP:acetate phosphotransferase | ATP + Acetate <-> ADP + Acetylphosphate | cytosol | 2.7.2.1 | NC_019748_1_1037793_1036588 | -
5,10-Methenyltetrahydrofolate 5-hydrolase(decyclizing) | H2O + 5-10-Methenyltetrahydrofolate <-> H+ + 10-Formyltetrahydrofolate | cytosol | 3.5.4.9 | NC_019748_1_1893762_1892908 | -
10-Formyltetrahydrofolate amidohydrolase | H2O + 10-Formyltetrahydrofolate -> H+ + Formate + Tetrahydrofolate | cytosol | 3.5.1.10 | NC_019748_1_795248_796075 | -